Path2Models BMID000000140740: Reactions with no subsystem (part 6 of 7)
Organism: Burkholderia mallei (strain NCTC 10229)
913 reactions and 729 genes.

631. MNXR61637_i, EC 3.1.11.6
   H2O + single-stranded DNA ⇌ a single-stranded oligodeoxyribonucleotide + a nucleoside monophosphate  (intracellular)
   Genes: MetaCyc_GJI8_1044_MONOMER or MetaCyc_GJI8_5111_MONOMER

632. MNXR36848_i, EC 3.1.13.1
   a nucleoside monophosphate ⇌ RNase II degradation substrate mRNA  (intracellular)
   Genes: MetaCyc_GJI8_799_MONOMER or MetaCyc_GJI8_1275_MONOMER

633. MNXR36846_i, EC 3.1.11.2
   DNA ⇌ DNA + a nucleoside monophosphate  (intracellular)
   Genes: MetaCyc_GJI8_2299_MONOMER or MetaCyc_GJI8_3071_MONOMER

634. MNXR62054_i, EC 3.6.1.9
   H2O + a dinucleotide (nucleic acid) ⇌ 2 H(+) + 2 a nucleoside monophosphate  (intracellular)
   Genes: MetaCyc_GJI8_4545_MONOMER

635. MNXR38001_i, EC 3.1.13.5
   a tRNA precursor with a 5' extension and a short 3' extension ⇌ a tRNA precursor with a 5' extension + a nucleoside monophosphate  (intracellular)

636. MNXR37999_i, EC 2.7.7.56
   ribonucleoside diphosphate + a tRNA precursor with a 5' extension ⇌ a tRNA precursor with a 5' extension and a short 3' extension + phosphate  (intracellular)
   Genes: MetaCyc_GJI8_2646_MONOMER

637. MNXR24313_i, EC 3.1.26.12
   a polycistronic tRNA precursor ⇌ a tRNA precursor with a 5' extension and a short 3' extension + a polycistronic tRNA precursor  (intracellular)
   Genes: MetaCyc_GJI8_799_MONOMER or MetaCyc_GJI8_2791_MONOMER

638. MNXR19665_i, EC 3.1.26.5
   a tRNA precursor with a 5' extension and a short 3' extension ⇌ a single-stranded RNA + a tRNA precursor with a short 3' extension  (intracellular)
   Genes: MetaCyc_GJI8_799_MONOMER or MetaCyc_GJI8_2239_MONOMER

639. MNXR19663_i, EC 3.1.26.3
   RNase III mRNA processing substrate ⇌ RNase III processing product mRNA + 2 a single-stranded RNA  (intracellular)
   Genes: MetaCyc_GJI8_799_MONOMER or MetaCyc_GJI8_2815_MONOMER

640. MNXR19661_i, EC 3.1.26.12
   RNase E degradation substrate mRNA ⇌ a single-stranded RNA  (intracellular)
   Genes: MetaCyc_GJI8_799_MONOMER or MetaCyc_GJI8_2791_MONOMER

641. MNXR24321_i, EC 3.1.26.12
   RNase E mRNA processing substrate ⇌ RNase E processing product mRNA + a single-stranded RNA  (intracellular)
   Genes: MetaCyc_GJI8_799_MONOMER or MetaCyc_GJI8_2791_MONOMER

642. MNXR24322_i, EC 3.1.26.12
   5S rRNA + 2 a single-stranded RNA ⇌ 9S rRNA  (intracellular)
   Genes: MetaCyc_GJI8_799_MONOMER or MetaCyc_GJI8_2791_MONOMER

643. MNXR24323_i, EC 3.1.26.12
   RNase G degradation substrate mRNA ⇌ 2 a single-stranded RNA  (intracellular)
   Genes: MetaCyc_GJI8_799_MONOMER or MetaCyc_GJI8_2791_MONOMER

644. MNXR24308_i, EC 3.1.26.5
   a tRNA precursor with a 5' extension ⇌ a single-stranded RNA + an uncharged tRNA  (intracellular)
   Genes: MetaCyc_GJI8_799_MONOMER or MetaCyc_GJI8_2239_MONOMER

645. MNXR38000_i, EC 2.7.7.56
   ribonucleoside diphosphate + an uncharged tRNA ⇌ a tRNA precursor with a short 3' extension + phosphate  (intracellular)
   Genes: MetaCyc_GJI8_2646_MONOMER

646. MNXR38002_i, EC 3.1.13.5
   a tRNA precursor with a short 3' extension ⇌ an uncharged tRNA + a nucleoside monophosphate  (intracellular)

647. MNXR37944_i, EC 3.1.13.1
   a tRNA precursor with a 5' extension and a long 3' trailer ⇌ a tRNA precursor with a 5' extension + a nucleoside monophosphate  (intracellular)
   Genes: MetaCyc_GJI8_145_MONOMER

648. MNXR37948_i, EC 3.1.11.-
   DNA ⇌ a nucleoside monophosphate  (intracellular)
   Genes: MetaCyc_GJI8_1007_MONOMER

649. MNXR61639_i, EC 3.1.13.3
   H2O + oligonucleotide ⇌ a nucleoside monophosphate  (intracellular)
   Genes: MetaCyc_GJI8_908_MONOMER

650. MNXR37998_i, EC 3.1.13.1
   a tRNA precursor with a 5' extension and a long 3' trailer ⇌ a tRNA precursor with a 5' extension and a short 3' extension + a nucleoside monophosphate  (intracellular)
   Genes: MetaCyc_GJI8_799_MONOMER

651. MNXR24306_i, EC 3.1.26.12
   a polycistronic tRNA precursor ⇌ a polycistronic tRNA precursor + a tRNA precursor with a 5' extension and a long 3' trailer  (intracellular)
   Genes: MetaCyc_GJI8_799_MONOMER or MetaCyc_GJI8_2791_MONOMER

652. MNXR61738_i, EC 3.2.2.21
   DNA + an alkylated nucleobase ⇌ an alkylated DNA + H2O  (intracellular)
   Genes: MetaCyc_GJI8_2250_MONOMER or MetaCyc_GJI8_3157_MONOMER

653. MNXR61646_i, EC 3.1.21.4, 3.1.21.5
   H2O + DNA ⇌ a double stranded DNA with 5'-terminal phosphate  (intracellular)
   Genes: MetaCyc_GJI8_1846_MONOMER

654. MNXR14612_i, EC 2.7.7.48, 2.7.7.6
   diphosphate(3-) + RNA ⇌ RNA + ribonucleoside triphosphate  (intracellular)
   Genes: MetaCyc_GJI8_754_MONOMER or MetaCyc_GJI8_1514_MONOMER or MetaCyc_GJI8_1914_MONOMER or MetaCyc_GJI8_1915_MONOMER or MetaCyc_GJI8_1950_MONOMER or MetaCyc_GJI8_2649_MONOMER

655. MNXR17217_i, EC 2.7.7.56, 2.7.7.8
   RNA + ribonucleoside diphosphate ⇌ RNA + phosphate  (intracellular)
   Genes: MetaCyc_GJI8_2646_MONOMER or MetaCyc_GJI8_742_MONOMER

656. MNXR61663_i, EC 3.1.27.3, 3.1.27.4
   RNA + H2O ⇌ a 3' phosphooligonucleotide + a 3'-phosphomononucleotide  (intracellular)
   Genes: MetaCyc_GJI8_1255_MONOMER

657. MNXR61660_i, EC 3.1.27.1, 3.1.27.5
   RNA + H2O ⇌ a 3' phosphooligonucleotide + nucleoside 3'-phosphate  (intracellular)
   Genes: MetaCyc_GJI8_1275_MONOMER or MetaCyc_GJI8_799_MONOMER

658. Nucleoside-2',3'-cyclic-phosphate 3'-nucleotidohydrolase, EC 3.1.4.16
   H2O + a nucleoside 2',3'-cyclic phosphate ⇌ H(+) + nucleoside 3'-phosphate  (intracellular)
   Genes: MetaCyc_GJI8_1360_MONOMER
   KEGG R03423

659. 2'-Deoxyribonucleoside triphosphate:oxydized-thioredoxin 2'-oxidoreductase, EC 1.17.4.2
   thioredoxin + ribonucleoside triphosphate ⇌ thioredoxin disulfide + H2O + 2'-deoxyribonucleoside triphosphate  (intracellular)
   Genes: MetaCyc_GJI8_2904_MONOMER
   KEGG R04315

660. 2'-Deoxyribonucleoside diphosphate:oxidized-thioredoxin 2'-oxidoreductase, EC 1.17.4.1
   thioredoxin + ribonucleoside diphosphate ⇌ thioredoxin disulfide + H2O + 2'-deoxyribonucleoside diphosphate  (intracellular)
   Genes: MetaCyc_GJI8_1289_MONOMER or MetaCyc_GJI8_1290_MONOMER
   KEGG R04294

661. MNXR63596_i, EC 1.8.4.11
   thioredoxin + a protein-L-methionine-(S)-S-oxide ⇌ thioredoxin disulfide + H2O + L-methionine zwitterion  (intracellular)
   Genes: MetaCyc_GJI8_2491_MONOMER

662. MNXR61474_i, EC 1.8.4.12
   thioredoxin + a protein-L-methionine-(R)-S-oxide ⇌ thioredoxin disulfide + H2O + L-methionine zwitterion  (intracellular)
   Genes: MetaCyc_GJI8_3371_MONOMER

663. MNXR64198_i
   thioredoxin ⇌ thioredoxin disulfide + 2 e(-)  (intracellular)

664. ATP:nucleoside-diphosphate phosphotransferase, EC 2.7.4.6
   H(+) + ATP + ribonucleoside diphosphate ⇌ ribonucleoside triphosphate + ADP  (intracellular)
   Genes: MetaCyc_GJI8_59_MONOMER
   KEGG R00331

665. MNXR3900_i, EC 3.6.1.-
   H2O + dATP ⇌ H(+) + diphosphate(3-) + dAMP  (intracellular)
   Genes: MetaCyc_GJI8_2327_MONOMER

666. MNXR20434_i, EC 2.7.7.42
   ATP + a glutamine synthase ⇌ diphosphate(3-) + adenylyl-glutamine synthase  (intracellular)
   Genes: MetaCyc_GJI8_1108_MONOMER

667. MNXR63932_i, EC 2.7.7.41
   H(+) + a 1,2-diacylglycerol-3-phosphate + CTP(3-) ⇌ diphosphate(3-) + a CDP-2,3,4-saturated-diacylglycerol  (intracellular)
   Genes: MetaCyc_GJI8_3259_MONOMER

668. MNXR24870_i, EC 2.7.7.59
   diphosphate(3-) + a uridylylated PII protein ⇌ a PII protein + UTP (3-)  (intracellular)
   Genes: MetaCyc_GJI8_3251_MONOMER

669. MNXR64146_i, EC 6.2.1.-
   diphosphate(3-) + AMP + a (R)-2-hydroxy straight chain 2,3,4-saturated fatty acyl CoA ⇌ CoA + ATP + a (R)-2-hydroxy straight chain 2,3,4-saturated fatty acid  (intracellular)

670. MNXR24844_i, EC 2.7.7.72
   ATP + a tRNA precursor + 2 CTP(3-) ⇌ 3 diphosphate(3-) + a tRNA containing a 3' CCA end  (intracellular)
   Genes: MetaCyc_GJI8_2105_MONOMER

671. MNXR20784_i, EC 6.3.4.5
   H(+) + canavaninosuccinate + diphosphate(3-) + AMP ⇌ O-ureidohomoserine + ATP + L-aspartate(1-)  (intracellular)
   Genes: MetaCyc_GJI8_2061_MONOMER

672. diphosphate phosphohydrolase, EC 3.6.1.1
   H(+) + 2 phosphate ⇌ diphosphate(3-) + H2O  (intracellular)
   Genes: MetaCyc_GJI8_3007_MONOMER
   KEGG R00004

673. MNXR20224_i, EC 6.2.1.22
   acetate + ATP + a [citrate-lyase] (thiol form) ⇌ diphosphate(3-) + AMP + a [citrate-lyase] (acetyl form)  (intracellular)

674. MNXR19391_i, EC 2.3.1.49
   S-acetylphosphopantotheine(2-) + a [citrate-lyase] (thiol form) ⇌ D-pantetheine 4'-phosphate + a [citrate-lyase] (acetyl form)  (intracellular)

675. MNXR20227_i, EC 3.1.2.16
   6 H2O + a [citrate-lyase] (acetyl form) ⇌ 6 acetate + a [citrate-lyase] (thiol form)  (intracellular)

676. O3-Acetyl-L-serine acetate-lyase (adding hydrogen sulfide), EC 2.5.1.47
   2 H(+) + acetate + L-selenocysteine zwitterion ⇌ H(+) + O-acetyl-L-serine zwitterion + hydrogen selenide  (intracellular)
   Genes: MetaCyc_GJI8_4596_MONOMER or MetaCyc_GJI8_3191_MONOMER or MetaCyc_GJI8_938_MONOMER
   KEGG R03601

677. GTP:GTP guanylyltransferase, EC 2.7.7.65
   2 diphosphate(3-) + c-di-GMP(2-) ⇌ 2 GTP  (intracellular)
   Genes: MetaCyc_GJI8_4820_MONOMER or MetaCyc_GJI8_4942_MONOMER or MetaCyc_GJI8_645_MONOMER
   KEGG R08057

678. RXN66-479
   phytenal: C20H38O + NAD(+) + H2O ⇌ phytenate: C20H37O2 + NADH(2-) + 2 H(+)  (intracellular)
   Genes: MetaCyc_GJI8_102_MONOMER or MetaCyc_GJI8_3995_MONOMER or MetaCyc_GJI8_5568_MONOMER

679. MNXR37479_i
   intracellular S0 + holo-[acyl-carrier protein] ⇌ a perthiol + intracellular S0  (intracellular)

680. MNXR61853_i, EC 2.3.1.169
   CoA + a [methyl-Co(III) corrinoid Fe-S protein] + carbon monoxide ⇌ acetyl-CoA(4-) + a [Co(I) corrinoid Fe-S protein]  (intracellular)

681. MNXR20546_i, EC 2.1.1.258
   5-methyltetrahydrofolate(2-) + a [Co(I) corrinoid Fe-S protein] ⇌ (6S)-5,6,7,8-tetrahydrofolate + a [methyl-Co(III) corrinoid Fe-S protein]  (intracellular)

682. R09093
   (6R)-5,10-methylenetetrahydrofolate + H2O ⇌ formaldehyde + (6S)-5,6,7,8-tetrahydrofolate  (intracellular)
   KEGG R09093

683. methanol:hydrogen-peroxide oxidoreductase, EC 1.11.1.21, 1.11.1.6, 1.11.1.7
   2 H2O + formaldehyde ⇌ methanol + hydrogen peroxide  (intracellular)
   Genes: BMA10229_0466 or BMA10229_A1169
   KEGG R00602

684. MNXR21002_i, EC 3.1.1.1
   H(+) + methanol + indole-3-acetate ⇌ methyl indole-3-acetate + H2O  (intracellular)
   Genes: MetaCyc_GJI8_4959_MONOMER or MetaCyc_GJI8_5549_MONOMER or MetaCyc_GJI8_272_MONOMER

685. MNXR62209_i, EC 3.1.1.1
   H2O + methyl (-)-jasmonate ⇌ H(+) + methanol + jasmonate  (intracellular)
   Genes: MetaCyc_GJI8_4959_MONOMER or MetaCyc_GJI8_5549_MONOMER or MetaCyc_GJI8_272_MONOMER

686. MNXR24752_i, EC 3.1.1.1
   H(+) + methanol + salicylate ⇌ methyl salicylate + H2O  (intracellular)
   Genes: MetaCyc_GJI8_4959_MONOMER or MetaCyc_GJI8_5549_MONOMER or MetaCyc_GJI8_272_MONOMER

687. Bromochloromethane halidohydrolase, EC 3.8.1.1
   H2O + bromochloromethane ⇌ 2 H(+) + Cl(-) + formaldehyde + bromide  (intracellular)
   Genes: MetaCyc_GJI8_3850_MONOMER
   KEGG R03523

688. MNXR61974_i, EC 2.5.1.18
   H(+) + 2,4-dinitrophenyl-S-glutathione + Cl(-) ⇌ 1-chloro-2,4-dinitrobenzene + glutathione  (intracellular)
   Genes: MetaCyc_GJI8_3452_MONOMER or MetaCyc_GJI8_4850_MONOMER or MetaCyc_GJI8_251_MONOMER or MetaCyc_GJI8_1119_MONOMER or MetaCyc_GJI8_1120_MONOMER or MetaCyc_GJI8_2872_MONOMER or MetaCyc_GJI8_1137_MONOMER

689. MNXR63158_i, EC 2.5.1.18
   glutathione + 4-hydroxynon-2-enal ⇌ 4-hydroxy-2-nonenal-glutathione conjugate  (intracellular)
   Genes: MetaCyc_GJI8_3452_MONOMER or MetaCyc_GJI8_4850_MONOMER or MetaCyc_GJI8_251_MONOMER or MetaCyc_GJI8_1119_MONOMER or MetaCyc_GJI8_1120_MONOMER or MetaCyc_GJI8_2872_MONOMER or MetaCyc_GJI8_1137_MONOMER

690. MNXR20437_i, EC 2.5.1.18
   glutathione + RX ⇌ HX + a glutathione-toxin conjugate  (intracellular)
   Genes: MetaCyc_GJI8_3452_MONOMER or MetaCyc_GJI8_4850_MONOMER or MetaCyc_GJI8_251_MONOMER or MetaCyc_GJI8_1119_MONOMER or MetaCyc_GJI8_1120_MONOMER or MetaCyc_GJI8_2872_MONOMER or MetaCyc_GJI8_1137_MONOMER

691. S-(2-Hydroxyacyl)glutathione hydrolase, EC 3.1.2.6
   H2O + S-(2-hydroxyacyl)glutathione ⇌ glutathione + 2-hydroxy carboxylate  (intracellular)
   Genes: MetaCyc_GJI8_594_MONOMER
   KEGG R04090

692. MNXR20655_i, EC 1.8.4.-
   2 glutathione + an oxidized glutaredoxin ⇌ glutathione disulfide(2-) + a reduced glutaredoxin  (intracellular)

693. MNXR24028_i, EC 1.20.4.1
   H2O + arsenite(1-) + an oxidized glutaredoxin ⇌ a reduced glutaredoxin + arsenate(2-)  (intracellular)
   Genes: MetaCyc_GJI8_4321_MONOMER or MetaCyc_GJI8_4828_MONOMER

694. MNXR62026_i, EC 2.1.2.9
   (6S)-5,6,7,8-tetrahydrofolate + N-formylmethionyl-tRNA(fMet) ⇌ 10-formyltetrahydrofolate(2-) + L-methionyl-tRNA(fMet)  (intracellular)
   Genes: MetaCyc_GJI8_2275_MONOMER

695. MNXR63950_i, EC 2.3.1.16, 2.3.1.n11
   CoA + 3-oxo-5,6-dehydrosuberyl-CoA ⇌ acetyl-CoA(4-) + 2,3-dehydroadipyl-CoA  (intracellular)
   Genes: MetaCyc_GJI8_4340_MONOMER

696. MNXR63951_i, EC 4.2.1.17
   H2O + 2,3-dehydroadipyl-CoA ⇌ 3-hydroxyadipyl-CoA  (intracellular)
   Genes: MetaCyc_GJI8_387_MONOMER or MetaCyc_GJI8_712_MONOMER or MetaCyc_GJI8_1350_MONOMER or MetaCyc_GJI8_2333_MONOMER or MetaCyc_GJI8_4060_MONOMER or MetaCyc_GJI8_4245_MONOMER or MetaCyc_GJI8_4338_MONOMER or MetaCyc_GJI8_4341_MONOMER

697. MNXR19372_i, EC 2.3.1.128
   CoA + a ribosomal protein-N-acetyl-L-alanine ⇌ acetyl-CoA(4-) + a ribosomal protein-L-alanine  (intracellular)
   Genes: MetaCyc_GJI8_3228_MONOMER

698. MNXR22346_i, EC 3.1.2.-
   H2O + 3-[(3aS,4S,5R,7aS)-5-hydroxy-7a-methyl-1-oxo-octahydro-1H-inden-4-yl]-3-oxopropanoyl-CoA ⇌ H(+) + 3-[(3aS,4S,5R,7aS)-5-hydroxy-7a-methyl-1-oxo-octahydro-1H-indene-4-carboxylate + acetyl-CoA(4-)  (intracellular)

699. Acetyl-CoA:kanamycin-B N6'-acetyltransferase, EC 2.3.1.82
   H(+) + CoA + N(6')-acetylkanamycin B(4+) ⇌ acetyl-CoA(4-) + kanamycin B(5+)  (intracellular)
   Genes: MetaCyc_GJI8_4503_MONOMER
   KEGG R01889

700. Acetyl-CoA:N-hydroxyarylamine O-acetyltransferase, EC 2.3.1.118
   CoA + N-acetoxyarylamine ⇌ an N-hydroxy-arylamine + acetyl-CoA(4-)  (intracellular)
   Genes: MetaCyc_GJI8_3978_MONOMER
   KEGG R08386

701. acetyl-CoA:phosphinothricin N-acetyltransferase, EC 2.3.1.183
   H(+) + CoA + N-acetylphosphinatothricinate(2-) ⇌ acetyl-CoA(4-) + phosphinothricin(1-)  (intracellular)
   Genes: MetaCyc_GJI8_3962_MONOMER or MetaCyc_GJI8_3388_MONOMER
   KEGG R08938

702. MNXR64021_i, EC 1.1.1.100
   H(+) + a cis-delta11-3-oxo-C30:1-[acp] + NADPH ⇌ a cis-delta11-3-hydroxyC30:1-[acp] + NADP(+)  (intracellular)

703. MNXR64079_i, EC 1.1.1.100
   H(+) + a cis,cis-delta17,29-3-oxo-C48:2-[acp] + NADPH ⇌ a cis,cis-delta17,29-3-hydroxyC48:2-[acp] + NADP(+)  (intracellular)
   Genes: MetaCyc_GJI8_2804_MONOMER or MetaCyc_GJI8_3005_MONOMER

704. MNXR21506_i, EC 1.1.1.100
   H(+) + a 3-oxo-glutaryl-[acp] methyl ester + NADPH ⇌ a 3R-hydroxyglutaryl-[acp] methyl ester + NADP(+)  (intracellular)

705. MNXR21507_i, EC 4.2.1.59
   a 3R-hydroxyglutaryl-[acp] methyl ester ⇌ an enoylglutaryl-[acp] methyl ester + H2O  (intracellular)

706. MNXR23888_i, EC 1.1.1.100
   H(+) + a 3-oxo-petroslinoyl-[acp] + NADPH ⇌ a (R)-3-hydroxypetroselinoyl-[acp] + NADP(+)  (intracellular)

707. MNXR23889_i, EC 4.2.1.-
   a petrosel-2-enoyl-[acp] + H2O ⇌ a (R)-3-hydroxypetroselinoyl-[acp]  (intracellular)

708. MNXR64059_i, EC 1.1.1.100
   H(+) + a cis,cis-delta19,37-3-oxo-C56:2-[acp] + NADPH ⇌ a cis,cis-delta19,37-3-hydroxy-C56:2-[acp] + NADP(+)  (intracellular)
   Genes: MetaCyc_GJI8_2804_MONOMER or MetaCyc_GJI8_3005_MONOMER

709. MNXR64065_i, EC 1.1.1.100
   H(+) + a cis,cis-delta15,27-3-oxo-C46:2-[acp] + NADPH ⇌ a cis,cis-delta15,27-3-hydroxyC46:2-[acp] + NADP(+)  (intracellular)
   Genes: MetaCyc_GJI8_2804_MONOMER or MetaCyc_GJI8_3005_MONOMER

710. MNXR64073_i, EC 1.1.1.100
   H(+) + a cis,cis-delta9,27-3-oxo-C46:2-[acp] + NADPH ⇌ a cis,cis-delta9,27-3-hydroxyC46:2-[acp] + NADP(+)  (intracellular)
   Genes: MetaCyc_GJI8_2804_MONOMER or MetaCyc_GJI8_3005_MONOMER

711. MNXR64011_i, EC 1.1.1.100
   H(+) + a cis,cis-delta13,31-3-oxo-C50:2-[acp] + NADPH ⇌ a cis,cis-delta13,31-3-hydroxy C50:2-[acp] + NADP(+)  (intracellular)
   Genes: MetaCyc_GJI8_2804_MONOMER or MetaCyc_GJI8_3005_MONOMER

712. MNXR64037_i, EC 1.1.1.100
   H(+) + a cis,cis-delta9,21-3-oxo-C40:2-[acp] + NADPH ⇌ a cis,cis-delta9,21-3-hydroxyC40:2-[acp] + NADP(+)  (intracellular)
   Genes: MetaCyc_GJI8_2804_MONOMER or MetaCyc_GJI8_3005_MONOMER

713. MNXR64025_i, EC 1.1.1.100
   H(+) + a cis,cis-delta17,35-3-oxo-C54:2-[acp] + NADPH ⇌ a cis,cis-delta17,35-3-hydroxyC54:2-[acp] + NADP(+)  (intracellular)
   Genes: MetaCyc_GJI8_2804_MONOMER or MetaCyc_GJI8_3005_MONOMER

714. MNXR64058_i, EC 1.1.1.100
   H(+) + a cis,cis-delta5,17-3-oxo-C36:2-[acp] + NADPH ⇌ a cis,cis-delta5,17-3-hydroxyC36:2[acp] + NADP(+)  (intracellular)
   Genes: MetaCyc_GJI8_2804_MONOMER or MetaCyc_GJI8_3005_MONOMER

715. MNXR64075_i, EC 1.1.1.100
   H(+) + a cis,cis-delta11,23-3-oxo-C42:2-[acp] + NADPH ⇌ a cis,cis-delta11,23-3-hydroxyC42:2-[acp] + NADP(+)  (intracellular)
   Genes: MetaCyc_GJI8_2804_MONOMER or MetaCyc_GJI8_3005_MONOMER

716. reduced-riboflavin:NADP+ oxidoreductase, EC 1.5.1.30, 1.5.1.41
   2 H(+) + riboflavin + NADPH ⇌ H(+) + reduced riboflavin + NADP(+)  (intracellular)
   Genes: MetaCyc_GJI8_4312_MONOMER
   KEGG R05707

717. MNXR62024_i, EC 1.3.8.-
   H(+) + isobutyryl-CoA + FAD ⇌ H(+) + FADH2 + methylacrylyl-CoA  (intracellular)
   Genes: MetaCyc_GJI8_4062_MONOMER

718. MNXR62029_i, EC 4.2.1.17
   H2O + methylacrylyl-CoA ⇌ 3-hydroxy-2-methylpropanoyl-CoA(4-)  (intracellular)
   Genes: MetaCyc_GJI8_387_MONOMER or MetaCyc_GJI8_712_MONOMER or MetaCyc_GJI8_1350_MONOMER or MetaCyc_GJI8_2333_MONOMER or MetaCyc_GJI8_4060_MONOMER or MetaCyc_GJI8_4245_MONOMER or MetaCyc_GJI8_4338_MONOMER or MetaCyc_GJI8_4341_MONOMER

719. 3-Hydroxy-2-methylpropanoyl-CoA hydrolase, EC 3.1.2.4
   H(+) + CoA + 3-hydroxy-2-isobutyrate ⇌ 3-hydroxy-2-methylpropanoyl-CoA(4-) + H2O  (intracellular)
   Genes: MetaCyc_GJI8_387_MONOMER
   KEGG R03352

720. MNXR22800_i
   2 a biotinylated [BCCP monomer] ⇌ a biotinylated [BCCP dimer]  (intracellular)

721. AMP,sulfite:acceptor oxidoreductase (adenosine-5'-phosphosulfate-forming), EC 1.8.99.2
   2 H(+) + AMP + HSO(3)(-) + an oxidized electron acceptor ⇌ AH2 + adenosine 5'-phosphosulfate  (intracellular)
   Genes: MetaCyc_GJI8_2939_MONOMER
   KEGG R00860

722. L-sorbose:acceptor 1-oxidoreductase, EC 1.1.99.32
   AH2 + L-xylo-hexos-2-ulose ⇌ L-sorbopyranose + an oxidized electron acceptor  (intracellular)
   Genes: MetaCyc_GJI8_1833_MONOMER
   KEGG R09551

723. MNXR63686_i, EC 1.1.1.-
   H(+) + 2-dehydro-L-idonate + AH2 ⇌ L-sorbosone 2,6-lactone + H2O + an oxidized electron acceptor  (intracellular)
   Genes: MetaCyc_GJI8_920_MONOMER or MetaCyc_GJI8_921_MONOMER

724. MNXR63616_i
   L-xylo-hexos-2-ulose ⇌ L-sorbosone 2,6-lactone  (intracellular)

725. MNXR63618_i
   H(+) + ascorbate + AH2 ⇌ L-sorbosone 1,4-lactone + an oxidized electron acceptor  (intracellular)
   Genes: MetaCyc_GJI8_920_MONOMER or MetaCyc_GJI8_921_MONOMER

726. MNXR63617_i
   L-xylo-hexos-2-ulose ⇌ L-sorbosone 1,4-lactone  (intracellular)

727. MNXR57496_i, EC 1.11.1.11
   H(+) + ascorbate + L-dehydroascorbate ⇌ 2 Ascorbate radical  (intracellular)

728. MNXR56782_i, EC 1.11.1.11
   2 H2O + 2 Ascorbate radical ⇌ 2 H(+) + 2 ascorbate + hydrogen peroxide  (intracellular)

729. MNXR22154_i, EC 1.11.1.11
   H(+) + 2 ascorbate + hydrogen peroxide ⇌ ascorbate + 2 H2O + L-dehydroascorbate  (intracellular)

730. MNXR22392_i
   H(+) + H2O + L-dehydroascorbate ⇌ dehydroascorbate (bicyclic form)  (intracellular)

731. MNXR22391_i
   H(+) + 2,3-diketogulonate ⇌ dehydroascorbate (bicyclic form)  (intracellular)

732. MNXR22393_i
   3 H(+) + L-threonate + oxalate(2-) ⇌ hydrogen peroxide + dehydroascorbate (bicyclic form)  (intracellular)

733. MNXR22397_i
   3 H(+) + cyclic-2,3-O-oxalyl-L-threonate ⇌ dehydroascorbate (bicyclic form)  (intracellular)

734. MNXR22505_i, EC 4.3.2.1
   L-canavanine + fumarate(2-) ⇌ canavaninosuccinate  (intracellular)
   Genes: MetaCyc_GJI8_3192_MONOMER or MetaCyc_GJI8_2991_MONOMER

735. MNXR62049_i, EC 1.9.6.1
   nitrite + ferricytochrome ⇌ nitrate + ferrocytochrome  (intracellular)
   Genes: MetaCyc_GJI8_3748_MONOMER

736. MNXR22557_i
   pyruvate + hydroxylamine ⇌ H2O + pyruvate oxime  (intracellular)

737. RXN-13908
   10-formyltetrahydrofolate-4a-carbinolamine: C20H21N7O8 ⇌ q-10-formyldihydrofolate: C20H19N7O7 + H2O  (intracellular)
   Genes: MetaCyc_GJI8_1617_MONOMER

738. MNXR20332_i, EC 5.3.3.8
   a cis-3-enoyl-CoA ⇌ a trans-2-enoyl-CoA  (intracellular)
   Genes: MetaCyc_GJI8_1822_MONOMER

739. 2'-hydroxybiphenyl-2-sulfinate sulfohydrolase, EC 3.13.1.3
   H2O + 2'-hydroxybiphenyl-2-sulfinate ⇌ biphenyl-2-ol + HSO(3)(-)  (intracellular)
   Genes: MetaCyc_GJI8_3857_MONOMER
   KEGG R07311

740. MNXR23192_i
   H(+) + HSO(3)(-) ⇌ HSO(3)(-)  (intracellular)

741. MNXR36124_i, EC 3.4.11.2
   S-alkyl-L-cysteine + glycine ⇌ a [Cys-Gly]-S-conjugate + H2O  (intracellular)
   Genes: MetaCyc_GJI8_986_MONOMER

742. MNXR63160_i, EC 3.4.11.2
   H2O + 4-hydroxy-2-nonenal-[Cys-Gly] conjugate ⇌ glycine + 4-hydroxy-2-nonenal-[L-Cys] conjugate  (intracellular)

743. phosphate-monoester phosphohydrolase, EC 3.1.3.1, 3.1.3.2
   a primary alcohol + phosphate ⇌ phosphate monoester (0) + H2O  (intracellular)
   Genes: MetaCyc_GJI8_2020_MONOMER or MetaCyc_GJI8_2021_MONOMER or MetaCyc_GJI8_466_MONOMER or MetaCyc_GJI8_50_MONOMER
   KEGG R00626

744. MNXR61487_i, EC 2.1.1.63
   a DNA containing 6-O-methylguanine + peptidyl-cysteine ⇌ DNA (without 6-O-methylguanine) + a protein-S-methyl-L-cysteine  (intracellular)
   Genes: MetaCyc_GJI8_2249_MONOMER or MetaCyc_GJI8_2503_MONOMER

745. MNXR61747_i, EC 3.4.11.5
   L-proline + a peptide ⇌ a L-prolyl peptide + H2O  (intracellular)
   Genes: MetaCyc_GJI8_4580_MONOMER

746. MNXR61783_i, EC 3.4.21.83, 3.4.24.16, 3.4.24.70
   oligopeptide ⇌ a peptide  (intracellular)
   Genes: MetaCyc_GJI8_3084_MONOMER

747. MNXR61745_i, EC 3.4.11.19
   H2O + a protein with N-terminal D-amino acid ⇌ a peptide + a D-amino acid  (intracellular)
   Genes: MetaCyc_GJI8_3650_MONOMER or MetaCyc_GJI8_4284_MONOMER

748. MNXR61805_i, EC 3.4.24.3, 3.4.24.7
   a peptide ⇌ a collagen  (intracellular)
   Genes: MetaCyc_GJI8_4181_MONOMER

749. MNXR61518_i, EC 2.4.1.109
   a dolichyl β-D-mannosyl phosphate + protein polypeptide chain ⇌ a dolichyl phosphate + an O-D-mannosyl-protein  (intracellular)
   Genes: MetaCyc_GJI8_19_MONOMER

750. ATP:protein phosphotransferase, EC 2.7.1.13, 2.7.11.1, 2.7.11.10, 2.7.11.11, 2.7.11.12, 2.7.11.13, 2.7.11.17, 2.7.11.21, 2.7.11.22, 2.7.11.24, 2.7.11.25, 2.7.11.30, 2.7.11.8, 2.7.11.9, 2.7.12.1, 2.7.12.2
   ATP + protein polypeptide chain ⇌ a phosphoprotein + ADP  (intracellular)
   Genes: MetaCyc_GJI8_5188_MONOMER or MetaCyc_GJI8_347_MONOMER or MetaCyc_GJI8_1511_MONOMER or MetaCyc_GJI8_2153_MONOMER
   KEGG R00162

751. MNXR61880_i, EC 2.3.2.8
   protein polypeptide chain + Arg-tRNA(Arg) ⇌ tRNA(Arg) + a [protein]-L-arginine  (intracellular)
   Genes: MetaCyc_GJI8_393_MONOMER

752. L-Leucyl-tRNA:protein leucyltransferase, EC 2.3.2.6
   Leu-tRNA(Leu) + protein polypeptide chain ⇌ L-leucyl-protein + polynucleotide  (intracellular)
   Genes: MetaCyc_GJI8_392_MONOMER
   KEGG R03813

753. MNXR61873_i, EC 3.1.1.29
   H2O + N-substituted aminoacyl-tRNA ⇌ an N-substituted amino acid + polynucleotide  (intracellular)
   Genes: MetaCyc_GJI8_1500_MONOMER

754. MNXR63853_i
   polynucleotide ⇌ tRNA containing 5,6-dihydrouridine  (intracellular)
   Genes: MetaCyc_GJI8_371_MONOMER or MetaCyc_GJI8_1133_MONOMER

755. MNXR21031_i
   (5-hydroxyindol-3-yl)acetaldehyde + L-cysteine zwitterion ⇌ 5-hydroxyindole thiazolidine carboxylate + H2O  (intracellular)

756. citrate hydroxymutase, EC 4.2.1.3
   isocitrate(3-) ⇌ citrate  (intracellular)
   Genes: BMA10229_1164 or BMA10229_1823
   KEGG R01324

757. 3-isopropylmalate dehydratase, EC 4.2.1.33
   (2S)-2-isopropylmalate(2-) ⇌ (2R,3S)-3-isopropylmalate(2-)  (intracellular)
   Genes: BMA10229_1849 or BMA10229_1851 or MetaCyc_GJI8_5256_MONOMER or MetaCyc_GJI8_5258_MONOMER
   KEGG R10170

758. MNXR5372_i, EC 2.7.1.17
   H(+) + D-xylulose 5-phosphate(2-) + ADP ⇌ ATP + D-xylulose  (intracellular)
   Genes: MetaCyc_GJI8_2454_MONOMER or MetaCyc_GJI8_2477_MONOMER or MetaCyc_GJI8_3756_MONOMER

759. MNXR32942_i, EC 5.3.1.5
   aldehydo-D-xylose ⇌ D-xylulose  (intracellular)

760. MNXR63918_i, EC 3.1.2.-
   H2O + 3-trans,5-cis-tetradecadienoyl-CoA ⇌ H(+) + CoA + 3-trans,5-cis-tetradecadienoate  (intracellular)
   Genes: MetaCyc_GJI8_3360_MONOMER

761. MNXR24195_i, EC 1.-.-.-
   2 H(+) + N-ethylmaleimide ⇌ N-ethylsuccinimide  (intracellular)
   Genes: MetaCyc_GJI8_4027_MONOMER

762. MNXR19964_i, EC 3.5.1.98
   N(6)-acetyl-L-lysine zwitterion + a deacetylated histone ⇌ an acetylated histone  (intracellular)
   Genes: MetaCyc_GJI8_936_MONOMER or MetaCyc_GJI8_2258_MONOMER or MetaCyc_GJI8_3336_MONOMER

763. 1,8-Diazacyclotetradecane-2,9-dione lactamhydrolase, EC 3.5.2.12
   H2O + 1,8-diazacyclotetradecane-2,9-dione ⇌ N-(6-aminohexanoyl)-6-aminohexanoic acid zwitterion  (intracellular)
   Genes: MetaCyc_GJI8_1704_MONOMER
   KEGG R03448

764. MNXR61929_i, EC 4.1.99.3
   cyclobutadipyrimidine ⇌ DNA-Adjacent-Pyrimidines  (intracellular)
   Genes: MetaCyc_GJI8_2911_MONOMER

765. MNXR24544_i, EC 2.3.1.-
   a (R)-3-hydroxylignoceroyl-[acp] ⇌ a trans-tetracos-2-enoyl-[acp] + H2O  (intracellular)

766. MNXR24494_i, EC 2.3.1.-
   a (R)-3-hydroxyarachidoyl-[acp] ⇌ a trans-eicos-2-enoyl-[acp] + H2O  (intracellular)

767. MNXR37961_i, EC 2.4.-.-
   H(+) + ADP + lipid A-core ⇌ ADP-L-glycero-beta-D-manno-heptose + galactosyl-(glucosyl)3-(heptosyl)3-Kdo2-lipid A-bisphosphate  (intracellular)

768. MNXR63881_i, EC 2.4.1.58
   H(+) + UDP + galactosyl-(glucosyl)3-(heptosyl)3-Kdo2-lipid A-bisphosphate ⇌ UDP-D-glucose(2-) + galactosyl-(glucosyl)2-(heptosyl)3-Kdo2-lipid A-bisphosphate  (intracellular)

769. MNXR63880_i, EC 2.4.1.73
   H(+) + UDP + galactosyl-(glucosyl)2-(heptosyl)3-Kdo2-lipid A-bisphosphate ⇌ UDP-D-glucose(2-) + galactosyl-glucosyl-(heptosyl)3-Kdo2-lipid A-bisphosphate  (intracellular)

770. MNXR63879_i, EC 2.4.1.44
   H(+) + UDP + galactosyl-glucosyl-(heptosyl)3-Kdo2-lipid A-bisphosphate ⇌ UDP-alpha-D-galactose + glucosyl-(heptosyl)3-Kdo2-lipid A-bisphosphate  (intracellular)

771. MNXR37957_i, EC 2.7.1.-
   H(+) + ADP + glucosyl-(heptosyl)3-Kdo2-lipid A-bisphosphate ⇌ ATP + glucosyl-(heptosyl)3-Kdo2-lipid A-phosphate  (intracellular)

772. MNXR37956_i, EC 2.4.-.-
   H(+) + ADP + glucosyl-(heptosyl)3-Kdo2-lipid A-phosphate ⇌ ADP-L-glycero-beta-D-manno-heptose + glucosyl-(heptosyl)2-Kdo2-lipid A-phosphate  (intracellular)
   Genes: MetaCyc_GJI8_2636_MONOMER

773. MNXR37955_i, EC 2.7.1.-
   H(+) + ADP + glucosyl-(heptosyl)2-Kdo2-lipid A-phosphate ⇌ ATP + glucosyl-(heptosyl)2-Kdo2-lipid A  (intracellular)